AGORA2 Streptococcus mutans UA159: Vitamin A metabolism
Organism: Streptococcus mutans UA159
3 reactions and 5 genes.

reaction | equation | compartment | EC | gene rule | PMID
HMR_6671: Long-Chain-Alcohol O-Fatty-Acyltransferase | Palmitoyl-CoA (n-C16:0CoA) + 11-cis-retinol <-> 11-Cis-Retinyl-Palmitate + CoA | cytosol | 2.3.1.75, 2.3.1.76, 2.3.1.135 | SMU_1043c | -
RDH1: Retinol Dehydrogenase (All-Trans) | NAD+ + All-trans-Retinol <-> H+ + NADH + All-trans-Retinal | cytosol | 1.1.1.1, 1.1.1.105 | NP_722179.1 or SMU_1867c or SMU_148 or NP_720594.1 | -
RTNLAT: Acyl-CoA:retinol O-acyltransferase | Acyl coenzyme A + All-trans-Retinol <-> Retinyl Ester + CoA + H+ | cytosol | - | SMU_1043c | -